One subsystem of ST32113_grampos_2022gapclosed (jeremymchacon/comets_protocols), a genome-scale metabolic model of an organism or community that the file does not name: 6 reactions and 5 genes.
The model file names no subsystems; reactions are grouped by the subsystem or pathway that their identifiers have in BiGG, VMH, KEGG or MetaCyc, so a group may be only a fragment of its pathway.

reaction | equation | compartment | EC | gene rule | PMID
4 Hydroxyphenylpyruvateoxygen oxidoreductase | 3-(4-Hydroxyphenyl)pyruvate + O2 => CO2 + Homogentisate | cytosol | 1.13.11.27 | ST2845495507 | -
Homogentisateoxygen 1 2 oxidoreductase  decyclizing | O2 + Homogentisate => H+ + 4 Maleylacetoacetate | cytosol | 1.13.11.5 | ST2845496217 | -
Maleylacetoacetate isomerase | 4 Maleylacetoacetate => 4 Fumarylacetoacetate | cytosol | 5.2.1.2 | - | -
Fumarylacetoacetase | H2O + 4 Fumarylacetoacetate => Acetoacetate + Fumarate + H+ | cytosol | 3.7.1.2 | ST2845492850 | -
5 carboxymethyl 2 hydroxymuconate delta isomerase | 5-Carboxymethyl-2-hydroxymuconate => 5-Carboxy-2-oxohept-3-enedioate | cytosol | 5.3.3.10 | - | -
2-hydroxyhepta-2,4-diene-1,7-dioate isomerase | 2-Hydroxyhepta-2-4-dienedioate <=> 2-Oxohept-3-ene-1,7-dioate | cytosol | - | G_ST2845489943 or ST2845495556 | -

Subsystem: Tyrosine metabolism